Glycerophospholipid metabolism in an organism or community that the file does not name
Subsystem of tmpcompute (MatheusAmorim7/archivesforfastcore), a genome-scale metabolic model of an organism or community that the file does not name. It holds 3 reactions.
The model file names no subsystems; reactions are grouped by the subsystem or pathway that their identifiers have in BiGG, VMH, KEGG or MetaCyc, so a group may be only a fragment of its pathway.

- Ethanolamine-P(c) + H2O(c) → Acetaldehyde(c) + Pi(c) + NH3(c) in the cyto. Ethanolamine-phosphate phospho-lyase (deaminating) EC:4.2.3.2, no gene assigned.
- Glycerol(c) + NADP+(c) ⇌ Glyceraldehyde(c) + NADPH(c) in the cyto. r0245, no gene assigned.
- SAM(c) + Ethanolamine-P(c) ⇌ SAH(c) + N-Methylethanolamine-P(c) in the cyto. S-Adenosyl-L-methionine:ethanolamine-phosphate N-methyltransferase Glycerophospholipid metabolism EC:2.1.1.103, no gene assigned.